Pathway: Aminoacyl-tRNA biosynthesis - Candidate division SR1 bacterium RAAC1_SR1_1
KEGG pathway srb00970
Organism: Candidate division SR1 bacterium RAAC1_SR1_1 (Prokaryotes > Bacteria > Bacteria incertae sedis > unclassified Absconditabacteria)
Derived from the reference map by orthology, which does not show that the pathway is active here.
Only part of this genome's gene assignments is listed here.
Class: Genetic Information Processing > Translation

Reactions
  L-Asparaginyl-tRNA(Asn) => L-Aspartyl-tRNA(Asn). L-Asparaginyl-tRNA(Asn) + L-Glutamate + Orthophosphate + ADP <=> L-Aspartyl-tRNA(Asn) + L-Glutamine + ATP + H2O (R04212, EC 6.3.5.6). Catalysed by aspartyl-tRNA(Asn)/glutamyl-tRNA(Gln) amidotransferase subunit A: P148_SR1C001G0070.
  Glutaminyl-tRNA => L-Glutamyl-tRNA(Gln). Glutaminyl-tRNA + L-Glutamate + Orthophosphate + ADP <=> L-Glutamyl-tRNA(Gln) + L-Glutamine + ATP + H2O (R03905, EC 6.3.5.7). Catalysed by aspartyl-tRNA(Asn)/glutamyl-tRNA(Gln) amidotransferase subunit A: P148_SR1C001G0070.
  Glycine => Glycyl-tRNA(Gly). ATP + Glycine + tRNA(Gly) <=> AMP + Diphosphate + Glycyl-tRNA(Gly) (R03654, EC 6.1.1.14). Catalysed by glycyl-tRNA synthetase: P148_SR1C001G0468.
  L-Histidine => L-Histidyl-tRNA(His). ATP + L-Histidine + tRNA(His) <=> AMP + Diphosphate + L-Histidyl-tRNA(His) (R03655, EC 6.1.1.21). Catalysed by histidyl-tRNA synthetase: hisS (P148_SR1C001G0458).
  L-Proline => L-Prolyl-tRNA(Pro). ATP + L-Proline + tRNA(Pro) <=> AMP + Diphosphate + L-Prolyl-tRNA(Pro) (R03661, EC 6.1.1.15). Catalysed by prolyl-tRNA synthetase: P148_SR1C001G0538.
  L-Aspartate => L-Aspartyl-tRNA(Asp). tRNA(Asp) + L-Aspartate + ATP <=> L-Aspartyl-tRNA(Asp) + Diphosphate + AMP (R05577, EC 6.1.1.12). Catalysed by aspartyl-tRNA synthetase: P148_SR1C001G0721.

Other genes on the map
  P148_SR1C001G0133: tRNA-His [K14221]
  P148_SR1C001G1001: tRNA-Tyr [K14236]
